Carbon metabolism - Methylomagnum ishizawai
KEGG pathway misz01200
Organism: Methylomagnum ishizawai (Prokaryotes > Bacteria > other Gammaproteobacteria > Methylomagnum)
The steps and any description are KEGG's general ones. This genome's genes are matched to them by orthology.
Class: Pathway map

Carbon metabolism is the most basic aspect of life. This map presents an overall view of central carbon metabolism, where the number of carbons is shown for each compound denoted by a circle, excluding a cofactor (CoA, CoM, THF, or THMPT) that is replaced by an asterisk. The map contains carbon utilization pathways of glycolysis (map00010), pentose phosphate pathway (map00030), and citrate cycle (map00020), and six known carbon fixation pathways (map00710 and map00720) as well as some pathways of methane metabolism (map00680). The six carbon fixation pathways are: (1) reductive pentose phosphate cycle (Calvin cycle) in plants and cyanobacteria that perform oxygenic photosynthesis, (2) reductive citrate cycle in photosynthetic green sulfur bacteria and some chemolithoautotrophs, (3) 3-hydroxypropionate bi-cycle in photosynthetic green nonsulfur bacteria, two variants of 4-hydroxybutyrate pathways in Crenarchaeota called (4) hydroxypropionate-hydroxybutyrate cycle and (5) dicarboxylate-hydroxybutyrate cycle, and (6) reductive acetyl-CoA pathway in methanogenic bacteria.

## Reductive pentose phosphate cycle (Calvin cycle) (module M00165, complete in this genome)
Step 1: CO2 + D-Ribulose 1,5-bisphosphate => 3-Phospho-D-glycerate. D-Ribulose 1,5-bisphosphate + CO2 + H2O <=> 2 3-Phospho-D-glycerate (R00024, EC 4.1.1.39). Catalysed by ribulose-bisphosphate carboxylase large chain: cbbL (MishRS11D_12090); ribulose-bisphosphate carboxylase small chain: rbcS (MishRS11D_12100).
Step 2: 3-Phospho-D-glycerate <=> 3-Phospho-D-glyceroyl phosphate. ATP + 3-Phospho-D-glycerate <=> ADP + 3-Phospho-D-glyceroyl phosphate (R01512, EC 2.7.2.3). Catalysed by phosphoglycerate kinase: pgk (MishRS11D_18970).
Step 3: 3-Phospho-D-glyceroyl phosphate <=> D-Glyceraldehyde 3-phosphate. D-Glyceraldehyde 3-phosphate + Orthophosphate + NAD+ <=> 3-Phospho-D-glyceroyl phosphate + NADH + H+ (R01061, EC 1.2.1.12). Catalysed by glyceraldehyde 3-phosphate dehydrogenase (phosphorylating): gapA (MishRS11D_10990).
Step 4: D-Glyceraldehyde 3-phosphate <=> Glycerone phosphate (R01015, EC 5.3.1.1). Catalysed by triosephosphate isomerase (TIM): tpiA (MishRS11D_19430).
Step 5: D-Glyceraldehyde 3-phosphate + Glycerone phosphate <=> D-Fructose 1,6-bisphosphate. D-Fructose 1,6-bisphosphate <=> Glycerone phosphate + D-Glyceraldehyde 3-phosphate (R01068, EC 4.1.2.13). Catalysed by fructose-bisphosphate aldolase, class II: fbaA (MishRS11D_17090), fbaB (MishRS11D_40350).
Step 6: D-Fructose 1,6-bisphosphate => D-Fructose 6-phosphate. D-Fructose 1,6-bisphosphate + H2O <=> D-Fructose 6-phosphate + Orthophosphate (R00762, EC 3.1.3.11). Catalysed by fructose-1,6-bisphosphatase I: fbp (MishRS11D_11010).
Step 7: D-Fructose 6-phosphate + D-Glyceraldehyde 3-phosphate <=> D-Erythrose 4-phosphate + D-Xylulose 5-phosphate (R01067, EC 2.2.1.1). Catalysed by transketolase: MishRS11D_33760, tktA (MishRS11D_40340), MishRS11D_42630, MishRS11D_42640.
Step 8: D-Erythrose 4-phosphate + Glycerone phosphate => Sedoheptulose 1,7-bisphosphate. Sedoheptulose 1,7-bisphosphate <=> Glycerone phosphate + D-Erythrose 4-phosphate (R01829, EC 4.1.2.13). Catalysed by fructose-bisphosphate aldolase, class II: fbaA, fbaB.
Step 9: From the product of step 7: D-Erythrose 4-phosphate + D-Fructose 6-phosphate <=> Sedoheptulose 7-phosphate + D-Glyceraldehyde 3-phosphate. Sedoheptulose 7-phosphate + D-Glyceraldehyde 3-phosphate <=> D-Erythrose 4-phosphate + D-Fructose 6-phosphate (R08575, EC 2.2.1.2). Catalysed by transaldolase: tal (MishRS11D_32900).
Step 10: From the product of step 8: Sedoheptulose 1,7-bisphosphate => Sedoheptulose 7-phosphate. Reaction R01845. No gene is listed for this step.
Step 11: Sedoheptulose 7-phosphate + D-Glyceraldehyde 3-phosphate <=> D-Ribose 5-phosphate + D-Xylulose 5-phosphate (R01641, EC 2.2.1.1). Catalysed by transketolase: MishRS11D_33760, tktA, MishRS11D_42630, MishRS11D_42640.
Step 12: D-Ribose 5-phosphate <=> D-Ribulose 5-phosphate (R01056, EC 5.3.1.6). Catalysed by ribose 5-phosphate isomerase A: rpiA (MishRS11D_29610); ribose 5-phosphate isomerase B: rpiB (MishRS11D_45190).
Step 13: From the product of step 11: D-Xylulose 5-phosphate <=> D-Ribulose 5-phosphate. D-Ribulose 5-phosphate <=> D-Xylulose 5-phosphate (R01529, EC 5.1.3.1). Catalysed by ribulose-phosphate 3-epimerase: MishRS11D_02190, MishRS11D_36360.
Step 14: D-Ribulose 5-phosphate => D-Ribulose 1,5-bisphosphate. ATP + D-Ribulose 5-phosphate <=> ADP + D-Ribulose 1,5-bisphosphate (R01523, EC 2.7.1.19). Catalysed by phosphoribulokinase: cbbP (MishRS11D_40360).

## Pentose phosphate pathway (Pentose phosphate cycle) (module M00004, complete in this genome)
Step 1: beta-D-Glucose 6-phosphate => D-Glucono-1,5-lactone 6-phosphate. beta-D-Glucose 6-phosphate + NADP+ <=> D-Glucono-1,5-lactone 6-phosphate + NADPH + H+ (R02736, EC 1.1.1.363, 1.1.1.49). Catalysed by glucose-6-phosphate 1-dehydrogenase: zwf_1 (MishRS11D_09610), zwf_2 (MishRS11D_23570). Alternatively: beta-D-Glucose 6-phosphate + NAD+ <=> D-Glucono-1,5-lactone 6-phosphate + NADH + H+ (R10907, EC 1.1.1.363). Catalysed by glucose-6-phosphate 1-dehydrogenase: zwf_1, zwf_2.
Step 2: D-Glucono-1,5-lactone 6-phosphate => 6-Phospho-D-gluconate. D-Glucono-1,5-lactone 6-phosphate + H2O <=> 6-Phospho-D-gluconate (R02035, EC 3.1.1.31). Catalysed by 6-phosphogluconolactonase: MishRS11D_06820.
Step 3: 6-Phospho-D-gluconate => D-Ribulose 5-phosphate. 6-Phospho-D-gluconate + NADP+ <=> D-Ribulose 5-phosphate + CO2 + NADPH + H+ (R01528, EC 1.1.1.44). Catalysed by 6-phosphogluconate dehydrogenase: MishRS11D_09600. Alternatively: 6-Phospho-D-gluconate + NAD+ <=> D-Ribulose 5-phosphate + CO2 + NADH + H+ (R10221, EC 1.1.1.343). Catalysed by 6-phosphogluconate dehydrogenase: MishRS11D_09600.
Step 4: D-Ribulose 5-phosphate <=> D-Xylulose 5-phosphate. Reaction R01529 (MishRS11D_02190, MishRS11D_36360), as in step 13 of module M00165.
Step 5: From the product of step 3: D-Ribulose 5-phosphate <=> D-Ribose 5-phosphate. Reaction R01056 (rpiA, rpiB), as in step 12 of module M00165.
Step 6: D-Ribose 5-phosphate + D-Xylulose 5-phosphate <=> Sedoheptulose 7-phosphate + D-Glyceraldehyde 3-phosphate. Reaction R01641 (MishRS11D_33760, tktA, MishRS11D_42630, MishRS11D_42640), as in step 11 of module M00165.
Step 7: Sedoheptulose 7-phosphate + D-Glyceraldehyde 3-phosphate <=> D-Erythrose 4-phosphate + D-Fructose 6-phosphate. Reaction R08575 (tal), as in step 9 of module M00165.
Step 8: D-Erythrose 4-phosphate + D-Xylulose 5-phosphate <=> D-Fructose 6-phosphate + D-Glyceraldehyde 3-phosphate. Reaction R01067 (MishRS11D_33760, tktA, MishRS11D_42630, MishRS11D_42640), as in step 7 of module M00165.
Step 9: D-Fructose 6-phosphate <=> alpha-D-Glucose 6-phosphate. alpha-D-Glucose 6-phosphate <=> D-Fructose 6-phosphate (R13199, EC 5.3.1.9). Catalysed by glucose-6-phosphate isomerase: pgi (MishRS11D_06810).
Step 10: alpha-D-Glucose 6-phosphate <=> beta-D-Glucose 6-phosphate (R02739, EC 5.3.1.9). Catalysed by glucose-6-phosphate isomerase: pgi.

## Citrate cycle (TCA cycle, Krebs cycle) (module M00009, complete in this genome)
Step 1: Acetyl-CoA + Oxaloacetate <=> Citrate. Citrate + CoA <=> Acetyl-CoA + H2O + Oxaloacetate (R00351, EC 2.3.3.1). Catalysed by citrate synthase: gltA (MishRS11D_24110).
Step 2: Citrate => Isocitrate. Citrate <=> cis-Aconitate + H2O (R01325, EC 4.2.1.3). Catalysed by aconitate hydratase 2 / 2-methylisocitrate dehydratase: acnB (MishRS11D_15160). Then: Isocitrate <=> cis-Aconitate + H2O (R01900, EC 4.2.1.3). Catalysed by aconitate hydratase 2 / 2-methylisocitrate dehydratase: acnB. Alternatively: Citrate <=> Isocitrate (R01324, EC 4.2.1.3). Catalysed by aconitate hydratase 2 / 2-methylisocitrate dehydratase: acnB.
Step 3: Isocitrate => 2-Oxoglutarate. Isocitrate + NADP+ <=> Oxalosuccinate + NADPH + H+ (R01899, EC 1.1.1.42). Catalysed by isocitrate dehydrogenase: MishRS11D_30020. Then: Oxalosuccinate <=> 2-Oxoglutarate + CO2 (R00268, EC 1.1.1.42). Catalysed by isocitrate dehydrogenase: MishRS11D_30020. Alternatively: Isocitrate + NADP+ <=> 2-Oxoglutarate + CO2 + NADPH + H+ (R00267, EC 1.1.1.42). Catalysed by isocitrate dehydrogenase: MishRS11D_30020. Alternatively: Isocitrate + NAD+ <=> 2-Oxoglutarate + CO2 + NADH + H+ (R00709, EC 1.1.1.41). Catalysed by isocitrate dehydrogenase (NAD+): MishRS11D_01150.
Step 4: 2-Oxoglutarate + Enzyme N6-(lipoyl)lysine => [Dihydrolipoyllysine-residue succinyltransferase] S-succinyldihydrolipoyllysine. 2-Oxoglutarate + Thiamin diphosphate <=> 3-Carboxy-1-hydroxypropyl-ThPP + CO2 (R00621, EC 1.2.4.2). Catalysed by 2-oxoglutarate dehydrogenase E1 component: sucA (MishRS11D_22690). Then: 3-Carboxy-1-hydroxypropyl-ThPP + Enzyme N6-(lipoyl)lysine <=> [Dihydrolipoyllysine-residue succinyltransferase] S-succinyldihydrolipoyllysine + Thiamin diphosphate (R03316, EC 1.2.4.2). Catalysed by 2-oxoglutarate dehydrogenase E1 component: sucA. Alternatively: 2-Oxoglutarate + Enzyme N6-(lipoyl)lysine <=> [Dihydrolipoyllysine-residue succinyltransferase] S-succinyldihydrolipoyllysine + CO2 (R01700, EC 1.2.4.2). Catalysed by 2-oxoglutarate dehydrogenase E1 component: sucA.
Step 5: [Dihydrolipoyllysine-residue succinyltransferase] S-succinyldihydrolipoyllysine => Succinyl-CoA + Enzyme N6-(dihydrolipoyl)lysine. Succinyl-CoA + Enzyme N6-(dihydrolipoyl)lysine <=> CoA + [Dihydrolipoyllysine-residue succinyltransferase] S-succinyldihydrolipoyllysine (R02570, EC 2.3.1.61). Catalysed by 2-oxoglutarate dehydrogenase E2 component (dihydrolipoamide succinyltransferase): MishRS11D_22680.
Step 6: Enzyme N6-(dihydrolipoyl)lysine => Enzyme N6-(lipoyl)lysine. Enzyme N6-(dihydrolipoyl)lysine + NAD+ <=> Enzyme N6-(lipoyl)lysine + NADH + H+ (R07618, EC 1.8.1.4). Catalysed by dihydrolipoyl dehydrogenase: lpdA (MishRS11D_17970).
Step 7: Succinyl-CoA <=> Succinate. ATP + Succinate + CoA <=> ADP + Orthophosphate + Succinyl-CoA (R00405, EC 6.2.1.5). Catalysed by succinyl-CoA synthetase alpha subunit: sucD_1 (MishRS11D_08790); succinyl-CoA synthetase beta subunit: sucC_1 (MishRS11D_08780).
Step 8: Succinate <=> Fumarate. Quinone + Succinate <=> Hydroquinone + Fumarate (R02164, EC 1.3.5.1). Catalysed by succinate dehydrogenase flavoprotein subunit: MishRS11D_24150; succinate dehydrogenase iron-sulfur subunit: sdhB (MishRS11D_24140); succinate dehydrogenase cytochrome b subunit: MishRS11D_24170; succinate dehydrogenase membrane anchor subunit: sdhD (MishRS11D_24160).
Step 9: Fumarate <=> (S)-Malate. (S)-Malate <=> Fumarate + H2O (R01082, EC 4.2.1.2). Catalysed by fumarate hydratase, class II: fumC (MishRS11D_23320).
Step 10: (S)-Malate <=> Oxaloacetate. (S)-Malate + NAD+ <=> Oxaloacetate + NADH + H+ (R00342, EC 1.1.1.37). Catalysed by malate dehydrogenase: mdh (MishRS11D_00710).

## Glycolysis, core module involving three-carbon compounds (module M00002, complete in this genome)
Step 1: Glycerone phosphate <=> D-Glyceraldehyde 3-phosphate. Reaction R01015 (tpiA), as in step 4 of module M00165.
Step 2: D-Glyceraldehyde 3-phosphate <=> 3-Phospho-D-glyceroyl phosphate. Reaction R01061 (gapA), as in step 3 of module M00165.
Step 3: 3-Phospho-D-glyceroyl phosphate <=> 3-Phospho-D-glycerate. Reaction R01512 (pgk), as in step 2 of module M00165.
Step 4: 3-Phospho-D-glycerate <=> 2-Phospho-D-glycerate. 2-Phospho-D-glycerate <=> 3-Phospho-D-glycerate (R01518, EC 5.4.2.12). Catalysed by 2,3-bisphosphoglycerate-independent phosphoglycerate mutase: gpmI (MishRS11D_17650).
Step 5: 2-Phospho-D-glycerate <=> Phosphoenolpyruvate. 2-Phospho-D-glycerate <=> Phosphoenolpyruvate + H2O (R00658, EC 4.2.1.11). Catalysed by enolase 1/2/3: eno (MishRS11D_13510).
Step 6: Phosphoenolpyruvate => Pyruvate. ATP + Pyruvate <=> ADP + Phosphoenolpyruvate (R00200, EC 2.7.1.40). Catalysed by pyruvate kinase: pyk_1 (MishRS11D_11000), pyk_2 (MishRS11D_34860).

## Glycine cleavage system (module M00621, complete in this genome)
Step 1: Glycine + Lipoylprotein <=> [Protein]-S8-aminomethyldihydrolipoyllysine + CO2 (R03425, EC 1.4.4.2). Catalysed by glycine cleavage system P protein (glycine dehydrogenase) subunit 1: gcvPA (MishRS11D_02520); glycine cleavage system P protein (glycine dehydrogenase) subunit 2: gcvPB (MishRS11D_40860).
Step 2: [Protein]-S8-aminomethyldihydrolipoyllysine + Tetrahydrofolate <=> Dihydrolipoylprotein + 5,10-Methylenetetrahydrofolate + Ammonia (R04125, EC 2.1.2.10). Catalysed by glycine cleavage system T protein (aminomethyltransferase): gcvT (MishRS11D_05560).
Step 3: Dihydrolipoylprotein => Lipoylprotein. Dihydrolipoylprotein + NAD+ <=> Lipoylprotein + NADH + H+ (R03815, EC 1.8.1.4). Catalysed by dihydrolipoyl dehydrogenase: lpdA.
Step 4: From the substrate of step 2: Glycine + Tetrahydrofolate => Ammonia + 5,10-Methylenetetrahydrofolate. Glycine + Tetrahydrofolate + NAD+ <=> 5,10-Methylenetetrahydrofolate + Ammonia + CO2 + NADH + H+ (R01221, EC 1.4.1.27). Catalysed by glycine cleavage system P protein (glycine dehydrogenase) subunit 1: gcvPA; glycine cleavage system P protein (glycine dehydrogenase) subunit 2: gcvPB; dihydrolipoyl dehydrogenase: lpdA; glycine cleavage system T protein (aminomethyltransferase): gcvT; glycine cleavage system H protein: gcvH2 (MishRS11D_02530).

## Pentose phosphate pathway, archaea, fructose-6P => ribose-5P (module M00580, complete in this genome)
Step 1: D-Fructose 6-phosphate <=> D-arabino-Hex-3-ulose 6-phosphate. D-arabino-Hex-3-ulose 6-phosphate <=> D-Fructose 6-phosphate (R05339, EC 5.3.1.27). Catalysed by 6-phospho-3-hexuloisomerase: MishRS11D_06520.
Step 2: D-arabino-Hex-3-ulose 6-phosphate <=> D-Ribulose 5-phosphate. D-Ribulose 5-phosphate + Formaldehyde <=> D-arabino-Hex-3-ulose 6-phosphate (R05338, EC 4.1.2.43). Catalysed by 3-hexulose-6-phosphate synthase: MishRS11D_06510.
Step 3: D-Ribulose 5-phosphate <=> D-Ribose 5-phosphate. Reaction R01056 (rpiA, rpiB), as in step 12 of module M00165.

## Methane oxidation, methanotroph, methane => formaldehyde (module M00174, complete in this genome)
Step 1: Methane => Methanol. Methane + Oxygen + NADH + H+ <=> Methanol + NAD+ + H2O (R01142, EC 1.14.13.25). Catalysed by methane monooxygenase component A alpha chain: MishRS11D_39930; methane monooxygenase component A beta chain: MishRS11D_39920; methane monooxygenase component A gamma chain: MishRS11D_39900; methane monooxygenase regulatory protein B: MishRS11D_39910; methane monooxygenase component C: ascD (MishRS11D_39880); methane monooxygenase component D: MishRS11D_39890. Alternatively: Methane + Hydroquinone + Oxygen <=> Methanol + Quinone + H2O (R09518, EC 1.14.18.3). Catalysed by methane monooxygenase subunit A: MishRS11D_20920, MishRS11D_40480, MishRS11D_42080; methane/ammonia monooxygenase subunit B: MishRS11D_20930, MishRS11D_40470, MishRS11D_42090; methane/ammonia monooxygenase subunit C: MishRS11D_10350, MishRS11D_20910, MishRS11D_40490, MishRS11D_42100.
Step 2: Methanol => Formaldehyde. Methanol + 2 Ferricytochrome cL <=> Formaldehyde + 2 Ferrocytochrome cL + 2 H+ (R01146, EC 1.1.2.7). Catalysed by methanol dehydrogenase (cytochrome c) subunit 1: MishRS11D_34140; methanol dehydrogenase (cytochrome c) subunit 2: MishRS11D_34170.

## Pyruvate oxidation, pyruvate => acetyl-CoA (module M00307, complete in this genome)
Step 1: Pyruvate + Thiamin diphosphate => 2-(alpha-Hydroxyethyl)thiamine diphosphate. Pyruvate + Thiamin diphosphate <=> 2-(alpha-Hydroxyethyl)thiamine diphosphate + CO2 (R00014, EC 1.2.4.1). Catalysed by pyruvate dehydrogenase E1 component: aceE (MishRS11D_17940).
Step 2: 2-(alpha-Hydroxyethyl)thiamine diphosphate + Enzyme N6-(lipoyl)lysine <=> [Dihydrolipoyllysine-residue acetyltransferase] S-acetyldihydrolipoyllysine + Thiamin diphosphate (R03270, EC 1.2.4.1). Catalysed by pyruvate dehydrogenase E1 component: aceE.
Step 3: [Dihydrolipoyllysine-residue acetyltransferase] S-acetyldihydrolipoyllysine => Acetyl-CoA + Enzyme N6-(dihydrolipoyl)lysine. Acetyl-CoA + Enzyme N6-(dihydrolipoyl)lysine <=> CoA + [Dihydrolipoyllysine-residue acetyltransferase] S-acetyldihydrolipoyllysine (R02569, EC 2.3.1.12). Catalysed by pyruvate dehydrogenase E2 component (dihydrolipoyllysine-residue acetyltransferase): pdhB (MishRS11D_17950), MishRS11D_24330.
- Alternative to steps 1-3: Pyruvate => Acetyl-CoA. Pyruvate + CoA + NAD+ <=> Acetyl-CoA + CO2 + NADH + H+ (R00209, EC 1.2.1.104). Catalysed by pyruvate dehydrogenase E1 component: aceE; dihydrolipoyl dehydrogenase: lpdA; pyruvate dehydrogenase E2 component (dihydrolipoyllysine-residue acetyltransferase): pdhB, MishRS11D_24330. Alternatively: 2 Reduced ferredoxin + Acetyl-CoA + CO2 + 2 H+ <=> 2 Oxidized ferredoxin + Pyruvate + CoA (R01196, EC 1.2.7.1). Catalysed by pyruvate-ferredoxin/flavodoxin oxidoreductase: nifJ-1 (MishRS11D_17730). Alternatively: Pyruvate + CoA + Oxidized flavodoxin <=> Acetyl-CoA + CO2 + Reduced flavodoxin (R10866, EC 1.2.8.1). Catalysed by pyruvate-ferredoxin/flavodoxin oxidoreductase: nifJ-1.
Step 4: Enzyme N6-(dihydrolipoyl)lysine => Enzyme N6-(lipoyl)lysine. Reaction R07618 (lpdA), as in step 6 of module M00009.

## Cysteine biosynthesis, serine => cysteine (module M00021, complete in this genome)
Step 1: L-Serine => O-Acetyl-L-serine. L-Serine + Acetyl-CoA <=> O-Acetyl-L-serine + CoA (R00586, EC 2.3.1.30). Catalysed by serine O-acetyltransferase: cysE_1 (MishRS11D_02250), MishRS11D_20090, cysE_2 (MishRS11D_28690).
Step 2: O-Acetyl-L-serine + Hydrogen sulfide => L-Cysteine. O-Acetyl-L-serine + Hydrogen sulfide <=> L-Cysteine + Acetate (R00897, EC 2.5.1.47). Catalysed by cysteine synthase: MishRS11D_20100.

## Phosphate acetyltransferase-acetate kinase pathway, acetyl-CoA => acetate (module M00579, complete in this genome)
Step 1: Acetyl-CoA <=> Acetyl phosphate. Acetyl-CoA + Orthophosphate <=> CoA + Acetyl phosphate (R00230, EC 2.3.1.8). Catalysed by phosphate acetyltransferase: pta (MishRS11D_35220).
Step 2: Acetyl phosphate <=> Acetate. ATP + Acetate <=> ADP + Acetyl phosphate (R00315, EC 2.7.2.1). Catalysed by acetate kinase: ackA (MishRS11D_35230).

## Reductive citrate cycle (Arnon-Buchanan cycle) (module M00173, partly present)
Step 1: Acetyl-CoA <=> Pyruvate. Reaction R01196 (nifJ-1), as in the alternative to steps 1-3 of module M00307. Alternatively: Reaction R10866 (nifJ-1), as in the alternative to steps 1-3 of module M00307.
Step 2: Pyruvate => Phosphoenolpyruvate. ATP + Pyruvate + H2O <=> AMP + Phosphoenolpyruvate + Orthophosphate (R00199, EC 2.7.9.2). Catalysed by pyruvate, water dikinase: ppsA (MishRS11D_32360). Alternatively: ATP + Pyruvate + Orthophosphate <=> AMP + Phosphoenolpyruvate + Diphosphate (R00206, EC 2.7.9.1). Catalysed by pyruvate, orthophosphate dikinase: MishRS11D_30110.
Step 3: Phosphoenolpyruvate => Oxaloacetate. Reaction R00345. No gene is listed for this step.
- Alternative to steps 2-3: Pyruvate => Oxaloacetate. ATP + Pyruvate + HCO3- <=> ADP + Orthophosphate + Oxaloacetate (R00344, EC 6.4.1.1). Catalysed by pyruvate carboxylase subunit A: MishRS11D_08090; pyruvate carboxylase subunit B: MishRS11D_08100.
Step 4: Oxaloacetate <=> (S)-Malate. Reaction R00342 (mdh), as in step 10 of module M00009.
Step 5: (S)-Malate <=> Fumarate. Reaction R01082 (fumC), as in step 9 of module M00009.
Step 6: Fumarate <=> Succinate. Reaction R02164 (MishRS11D_24150, sdhB, MishRS11D_24170, sdhD), as in step 8 of module M00009.
Step 7: Succinate <=> Succinyl-CoA. Reaction R00405 (sucD_1, sucC_1), as in step 7 of module M00009.
Step 8: Succinyl-CoA <=> 2-Oxoglutarate. Reaction R01197. No gene is listed for this step.
Step 9: 2-Oxoglutarate <=> Isocitrate. Reaction R00267 (MishRS11D_30020), as in step 3 of module M00009.
Step 10: Isocitrate => cis-Aconitate. Reaction R01900 (acnB), as in step 2 of module M00009.
Step 11: cis-Aconitate => Citrate. Reaction R01325 (acnB), as in step 2 of module M00009.
Step 12: Citrate => (3S)-Citryl-CoA. Reaction R01322. No gene is listed for this step.
Step 13: (3S)-Citryl-CoA => Oxaloacetate + Acetyl-CoA. (3S)-Citryl-CoA <=> Acetyl-CoA + Oxaloacetate (R00354, EC 4.1.3.34). Catalysed by citryl-CoA lyase: MishRS11D_23480.

## Photorespiration (module M00532, partly present)
Step 1: D-Ribulose 1,5-bisphosphate => 2-Phosphoglycolate + 3-Phospho-D-glycerate. D-Ribulose 1,5-bisphosphate + Oxygen <=> 3-Phospho-D-glycerate + 2-Phosphoglycolate (R03140, EC 4.1.1.39). Catalysed by ribulose-bisphosphate carboxylase large chain: cbbL; ribulose-bisphosphate carboxylase small chain: rbcS.
Step 2: 2-Phosphoglycolate => Glycolate. Reaction R01334. No gene is listed for this step.
Step 3: Glycolate + Oxygen => Glyoxylate + Hydrogen peroxide. Reaction R00475. No gene is listed for this step.
Step 4: Hydrogen peroxide => Oxygen. 2 Hydrogen peroxide <=> Oxygen + 2 H2O (R00009, EC 1.11.1.6). Catalysed by catalase: catC (MishRS11D_41390).
Step 5: From the product of step 3: Glyoxylate + L-Glutamate => 2-Oxoglutarate + Glycine. Glycine + 2-Oxoglutarate <=> Glyoxylate + L-Glutamate (R00372, EC 2.6.1.44). Catalysed by alanine-glyoxylate transaminase / serine-glyoxylate transaminase / serine-pyruvate transaminase: agxT (MishRS11D_26210).
- Alternative to step 5: Glyoxylate => Glycine. L-Alanine + Glyoxylate <=> Pyruvate + Glycine (R00369, EC 2.6.1.44). Catalysed by alanine-glyoxylate transaminase / serine-glyoxylate transaminase / serine-pyruvate transaminase: agxT.
Step 6: Glycine => L-Serine. 5,10-Methylenetetrahydrofolate + Glycine + H2O <=> Tetrahydrofolate + L-Serine (R00945, EC 2.1.2.1). Catalysed by glycine hydroxymethyltransferase: glyA2 (MishRS11D_11390), MishRS11D_46570.
Step 7: L-Serine + Glyoxylate <=> Hydroxypyruvate + Glycine (R00588, EC 2.6.1.45). Catalysed by alanine-glyoxylate transaminase / serine-glyoxylate transaminase / serine-pyruvate transaminase: agxT.
Step 8: Hydroxypyruvate => D-Glycerate. Reaction R01388 or R01392. No gene is listed for this step.
Step 9: D-Glycerate => 3-Phospho-D-glycerate. Reaction R01514. No gene is listed for this step.
Step 10: From the product of step 7: Glycine => Ammonia. Reaction R01221 (gcvPA, gcvPB, lpdA, gcvT, gcvH2), as in step 4 of module M00621.

## Formaldehyde assimilation, serine pathway (module M00346, partly present)
Step 1: Glycine => L-Serine. Reaction R00945 (glyA2, MishRS11D_46570), as in step 6 of module M00532.
Step 2: L-Serine => Hydroxypyruvate. Reaction R00588 (agxT), as in step 7 of module M00532.
Step 3: Hydroxypyruvate => D-Glycerate. Reaction R01388. No gene is listed for this step.
Step 4: D-Glycerate => 2-Phospho-D-glycerate. Reaction R08572. No gene is listed for this step.
Step 5: 2-Phospho-D-glycerate <=> Phosphoenolpyruvate. Reaction R00658 (eno), as in step 5 of module M00002.
Step 6: Phosphoenolpyruvate => Oxaloacetate. Reaction R00345. No gene is listed for this step.
Step 7: Oxaloacetate <=> (S)-Malate. Reaction R00342 (mdh), as in step 10 of module M00009.
Step 8: (S)-Malate => L-Malyl-CoA. ATP + (S)-Malate + CoA <=> ADP + Orthophosphate + L-Malyl-CoA (R01256, EC 6.2.1.9). Catalysed by malate-CoA ligase subunit alpha: sucD_2 (MishRS11D_11810); malate-CoA ligase subunit beta: sucC_2 (MishRS11D_11820).
Step 9: L-Malyl-CoA <=> Glyoxylate. L-Malyl-CoA <=> Acetyl-CoA + Glyoxylate (R00473, EC 4.1.3.24). Catalysed by malyl-CoA/(S)-citramalyl-CoA lyase: MishRS11D_11830.
Step 10: Glyoxylate => Glycine. Reaction R00588 (agxT), as in step 7 of module M00532.

## Serine biosynthesis, glycerate-3P => serine (module M00020, partly present)
Step 1: 3-Phospho-D-glycerate => 3-Phosphonooxypyruvate. 3-Phospho-D-glycerate + NAD+ <=> 3-Phosphonooxypyruvate + NADH + H+ (R01513, EC 1.1.1.95). Catalysed by D-3-phosphoglycerate dehydrogenase / 2-oxoglutarate reductase: MishRS11D_14730.
Step 2: 3-Phosphonooxypyruvate => O-Phospho-L-serine. O-Phospho-L-serine + 2-Oxoglutarate <=> 3-Phosphonooxypyruvate + L-Glutamate (R04173, EC 2.6.1.52). Catalysed by phosphoserine aminotransferase: serC (MishRS11D_14720).
Step 3: O-Phospho-L-serine => L-Serine. Reaction R00582. No gene is listed for this step.

## Further reactions
- Acetyl-CoA => Malonyl-CoA. ATP + Acetyl-CoA + HCO3- <=> ADP + Orthophosphate + Malonyl-CoA (R00742, EC 6.4.1.2). Catalysed by acetyl-CoA carboxylase, biotin carboxylase subunit: accC (MishRS11D_09720); acetyl-CoA carboxylase carboxyl transferase subunit alpha: accA (MishRS11D_13580); acetyl-CoA carboxylase carboxyl transferase subunit beta: accD (MishRS11D_24010); acetyl-CoA carboxylase biotin carboxyl carrier protein: accB (MishRS11D_09710).
- Propanoyl-CoA <=> L-erythro-3-Methylmalyl-CoA. Propanoyl-CoA + Glyoxylate <=> L-erythro-3-Methylmalyl-CoA (R00934, EC 4.1.3.24). Catalysed by malyl-CoA/(S)-citramalyl-CoA lyase: MishRS11D_11830.
- (3S)-Citramalyl-CoA <=> Acetyl-CoA + Pyruvate (R00237, EC 4.1.3.25). Catalysed by malyl-CoA/(S)-citramalyl-CoA lyase: MishRS11D_11830.
- Acetoacetyl-CoA <=> Acetyl-CoA. 2 Acetyl-CoA <=> CoA + Acetoacetyl-CoA (R00238, EC 2.3.1.9). Catalysed by acetyl-CoA C-acetyltransferase: atoB (MishRS11D_03820).
- Acetoacetyl-CoA <=> (R)-3-Hydroxybutanoyl-CoA. (R)-3-Hydroxybutanoyl-CoA + NADP+ <=> Acetoacetyl-CoA + NADPH + H+ (R01977, EC 1.1.1.36). Catalysed by acetoacetyl-CoA reductase: phbB-1 (MishRS11D_03830).
- alpha-D-Glucose => alpha-D-Glucose 6-phosphate. ATP + alpha-D-Glucose <=> ADP + alpha-D-Glucose 6-phosphate (R01786, EC 2.7.1.2). Catalysed by glucokinase: glk (MishRS11D_38350).
- (S)-Malate <=> Pyruvate. (S)-Malate + NAD+ <=> Pyruvate + CO2 + NADH + H+ (R00214, EC 1.1.1.38). Catalysed by malate dehydrogenase (oxaloacetate-decarboxylating): MishRS11D_26430.
- CO2 <=> Formylmethanofuran. Formylmethanofuran + 2 Oxidized ferredoxin + H2O <=> Methanofuran + 2 Reduced ferredoxin + CO2 + 2 H+ (R03015, EC 1.2.7.12). Catalysed by formylmethanofuran dehydrogenase subunit A: fwdA (MishRS11D_09910); formylmethanofuran dehydrogenase subunit B: MishRS11D_40030; formylmethanofuran dehydrogenase subunit C: MishRS11D_09950.
- Formylmethanofuran => 5-Formyl-5,6,7,8-tetrahydromethanopterin. Formylmethanofuran + 5,6,7,8-Tetrahydromethanopterin <=> Methanofuran + 5-Formyl-5,6,7,8-tetrahydromethanopterin (R03390, EC 2.3.1.101). Catalysed by formylmethanofuran--tetrahydromethanopterin N-formyltransferase: ffsA (MishRS11D_09940).
- 5-Formyl-5,6,7,8-tetrahydromethanopterin <=> 5,10-Methenyltetrahydromethanopterin. 5,10-Methenyltetrahydromethanopterin + H2O <=> 5-Formyl-5,6,7,8-tetrahydromethanopterin + H+ (R03464, EC 3.5.4.27). Catalysed by methenyltetrahydromethanopterin cyclohydrolase: mch (MishRS11D_40060).
- Acetate => Acetyl-CoA. ATP + Acetate + CoA <=> AMP + Diphosphate + Acetyl-CoA (R00235, EC 6.2.1.1). Catalysed by acetyl-CoA synthetase: acsA2 (MishRS11D_21230).
- Formate + Tetrahydrofolate => 10-Formyltetrahydrofolate. Tetrahydrofolate + Formate + ATP <=> ADP + Orthophosphate + 10-Formyltetrahydrofolate (R00943, EC 6.3.4.3). Catalysed by formate--tetrahydrofolate ligase: fhs (MishRS11D_22210).
- 10-Formyltetrahydrofolate => 5,10-Methenyltetrahydrofolate. 5,10-Methenyltetrahydrofolate + H2O <=> 10-Formyltetrahydrofolate + H+ (R01655, EC 3.5.4.9). Catalysed by methenyltetrahydrofolate cyclohydrolase: fchA (MishRS11D_20050).
- 5,10-Methylenetetrahydrofolate => 5-Methyltetrahydrofolate. 5-Methyltetrahydrofolate + NAD+ <=> 5,10-Methylenetetrahydrofolate + NADH + H+ (R07168, EC 1.5.1.54). Catalysed by methylenetetrahydrofolate reductase (NADH): metF (MishRS11D_01580).
- D-Ribose 5-phosphate <=> 5-Phospho-alpha-D-ribose 1-diphosphate. ATP + D-Ribose 5-phosphate <=> AMP + 5-Phospho-alpha-D-ribose 1-diphosphate (R01049, EC 2.7.6.1). Catalysed by ribose-phosphate pyrophosphokinase: prs (MishRS11D_36850).
- (Z)-But-2-ene-1,2,3-tricarboxylate <=> (2S,3R)-3-Hydroxybutane-1,2,3-tricarboxylate. (2S,3R)-3-Hydroxybutane-1,2,3-tricarboxylate <=> (Z)-But-2-ene-1,2,3-tricarboxylate + H2O (R04425, EC 4.2.1.99). Catalysed by aconitate hydratase 2 / 2-methylisocitrate dehydratase: acnB.
- 2-Oxoglutarate => Succinyl-CoA. 2-Oxoglutarate + CoA + NAD+ <=> Succinyl-CoA + CO2 + NADH + H+ (R08549, EC 1.2.1.105). Catalysed by 2-oxoglutarate dehydrogenase E1 component: sucA; dihydrolipoyl dehydrogenase: lpdA; 2-oxoglutarate dehydrogenase E2 component (dihydrolipoamide succinyltransferase): MishRS11D_22680.
- alpha-D-Glucose 6-phosphate <=> beta-D-Fructose 6-phosphate (R02740, EC 5.3.1.9). Catalysed by glucose-6-phosphate isomerase: pgi.
- L-Serine => Ammonia + Pyruvate. L-Serine <=> Pyruvate + Ammonia (R00220, EC 4.3.1.17, 4.3.1.19). Catalysed by L-serine dehydratase: sdaA (MishRS11D_05060); threonine dehydratase: ilvA1 (MishRS11D_29600).
- Formylmethanofuran => Formate. Formylmethanofuran + H2O <=> Formate + Methanofuran (R08060, EC 1.2.7.12). Catalysed by formylmethanofuran dehydrogenase subunit A: fwdA; formylmethanofuran dehydrogenase subunit B: MishRS11D_40030; formylmethanofuran dehydrogenase subunit C: MishRS11D_09950.
- Formate => CO2. Formate + NAD+ <=> H+ + CO2 + NADH (R00519, EC 1.17.1.9). Catalysed by formate dehydrogenase major subunit: fdsA (MishRS11D_32120); formate dehydrogenase iron-sulfur subunit: fdsB (MishRS11D_32130); formate dehydrogenase subunit delta: MishRS11D_32100; formate dehydrogenase subunit gamma: fdsG (MishRS11D_32140).
- 5,10-Methylenetetrahydromethanopterin => 5,10-Methenyltetrahydromethanopterin. 5,10-Methylenetetrahydromethanopterin + NADP+ <=> 5,10-Methenyltetrahydromethanopterin + NADPH (R08059, EC 1.5.1.-). Catalysed by methylene-tetrahydromethanopterin dehydrogenase: MishRS11D_06090, MishRS11D_06100.
- Formaldehyde => 5,10-Methylenetetrahydromethanopterin. 5,6,7,8-Tetrahydromethanopterin + Formaldehyde <=> 5,10-Methylenetetrahydromethanopterin + H2O (R08058, EC 4.2.1.147). Catalysed by 5,6,7,8-tetrahydromethanopterin hydro-lyase: MishRS11D_40160.

## Modules complete in this genome
- Cysteine biosynthesis, serine => cysteine (M00021)
- Citrate cycle, first carbon oxidation, oxaloacetate => 2-oxoglutarate (M00010)
- Citrate cycle, second carbon oxidation, 2-oxoglutarate => oxaloacetate (M00011)
- Glycolysis, core module involving three-carbon compounds (M00002)
- Pentose phosphate pathway (Pentose phosphate cycle) (M00004)
- PRPP biosynthesis, ribose-5P => PRPP (M00005)
- Pentose phosphate pathway, oxidative phase, glucose-6P => ribulose-5P (M00006)
- Pentose phosphate pathway, non-oxidative phase, fructose-6P => ribose-5P (M00007)
- Citrate cycle (TCA cycle, Krebs cycle) (M00009)
- Glycine cleavage system (M00621)
- Phosphate acetyltransferase-acetate kinase pathway, acetyl-CoA => acetate (M00579)
- Pentose phosphate pathway, archaea, fructose-6P => ribose-5P (M00580)
- Methane oxidation, methanotroph, methane => formaldehyde (M00174)
- Pyruvate oxidation, pyruvate => acetyl-CoA (M00307)
- Reductive pentose phosphate cycle (Calvin cycle) (M00165)
